SRR9219885.asm1 (Gibbons-Lab/2021_microbiome_course_data): Channel-type facilitator
Organism: an organism or community that the file does not name
3 reactions and 10 genes.
The model file names no subsystems; reactions are grouped by the subsystem or pathway that their identifiers have in BiGG, VMH, KEGG or MetaCyc, so a group may be only a fragment of its pathway.

- H+ [extracellular space] + Potassium [cytosol] -> H+ [cytosol] + Potassium [extracellular space]. Potassium transport out via proton antiport, encoded by k141_118_90. Rhea 29467, 29468; MetaNetX MNXR100939.
- Nitrite [cytosol] <-> Nitrite [extracellular space]. Nitrite transport, extracellular, encoded by k141_118_42 or k141_118_61 or k141_170_30 or k141_44_5 or k141_49_12. Rhea 28983, 28984; MetaNetX MNXR101912.
- Zinc [extracellular space] -> Zinc [cytosol]. Cation Diffusion Facilitator (Cdf) Tcdb:2.A.4.2.3, encoded by k141_130_12 or k141_2_16 or k141_73_34 or k141_91_50.